Histidine metabolism in Lactiplantibacillus plantarum
Subsystem of Lactobacillus plantarum strain Nizo2257 (Tjmoutinho/Lactobacillus), a genome-scale metabolic model of Lactiplantibacillus plantarum. It holds 15 reactions and 15 genes.
The model file names no subsystems; reactions are grouped by the subsystem or pathway that their identifiers have in BiGG, VMH, KEGG or MetaCyc, so a group may be only a fragment of its pathway.

1. 5-Amino-2-oxopentanoate:2-oxoglutarate aminotransferase (rxn02320_c), EC 2.6.1.9
   2-Oxoglutarate + L-histidinol-phosphate ⇌ L-Glutamate + imidazole acetol-phosphate  (cytosol)
   Genes: 1590_._232_._peg_._22

2. N-Formimino-L-glutamate formiminohydrolase (rxn01639_c), EC 3.5.3.8
   L-Glutamate + Formamide → H2O + N-Formimino-L-glutamate  (cytosol)
   Genes: 1590_._232_._peg_._2228

3. 5-Formiminotetrahydrofolate:L-glutamate N-formiminotransferase (rxn01641_c), EC 2.1.2.5
   L-Glutamate + 5-Formiminotetrahydrofolate ⇌ Tetrahydrofolate + N-Formimino-L-glutamate  (cytosol)
   Genes: 1590_._232_._peg_._1724

4. 1-(5-phospho-D-ribosyl)-ATP:diphosphate phospho-alpha-D-ribosyl-transferase (rxn00789_c), EC 2.4.2.17
   ATP + PRPP → PPi + H+ + Phosphoribosyl-ATP  (cytosol)
   Genes: 1590_._232_._peg_._13

5. Phosphoribosyl-ATP pyrophosphohydrolase (rxn02834_c), EC 3.6.1.31
   H2O + Phosphoribosyl-ATP → PPi + 2 H+ + Phosphoribosyl-AMP  (cytosol)
   Genes: 1590_._232_._peg_._20 and 1590_._232_._peg_._21

6. 1-(5-phospho-D-ribosyl)-AMP 1,6-hydrolase (rxn02835_c), EC 3.5.4.19
   H2O + Phosphoribosyl-AMP ⇌ phosphoribosylformiminoaicar-phosphate  (cytosol)
   Genes: 1590_._232_._peg_._20 and 1590_._232_._peg_._21

7. N-(5'-Phospho-D-ribosylformimino)-5-amino-1- (5''-phospho-D-ribosyl)-4-imidazolecarboxamide ketol-isomerase (rxn03175_c), EC 5.3.1.16
   H+ + phosphoribosylformiminoaicar-phosphate ⇌ phosphoribulosylformimino-AICAR-phosphate  (cytosol)
   Genes: 1590_._232_._peg_._18

8. Imidazole-glycerol-3-phosphate synthase (rxn03135_c), EC 2.4.2.-, 4.1.3.-, 4.3.2.10
   L-Glutamine + phosphoribulosylformimino-AICAR-phosphate → L-Glutamate + 2 H+ + D-erythro-imidazol-glycerol-phosphate + AICAR  (cytosol)
   Genes: 1590_._232_._peg_._19

9. D-erythro-1-(Imidazol-4-yl)glycerol 3-phosphate hydro-lyase (rxn02473_c), EC 4.2.1.19
   D-erythro-imidazol-glycerol-phosphate → H2O + imidazole acetol-phosphate  (cytosol)
   Genes: 1590_._232_._peg_._16 or 1590_._232_._peg_._1232

10. L-Histidinol-phosphate phosphohydrolase (rxn02160_c), EC 3.1.3.15
   H2O + L-histidinol-phosphate → Phosphate + L-Histidinol  (cytosol)
   Genes: 1590_._232_._peg_._12

11. L-Histidinol:NAD+ oxidoreductase (rxn02159_c), EC 1.1.1.23
   NAD + L-Histidinol ⇌ NADH + H+ + L-Histidinal  (cytosol)
   Genes: 1590_._232_._peg_._15 or 1590_._232_._peg_._15

12. L-Histidinal:NAD+ oxidoreductase (rxn00863_c), EC 1.1.1.23
   H2O + NAD + L-Histidinal → NADH + 2 H+ + L-Histidine  (cytosol)
   Genes: 1590_._232_._peg_._15 or 1590_._232_._peg_._15

13. beta-Alanyl-N(pai)-methyl-L-histidine hydrolase (rxn02353_c), EC 3.4.13.20, 3.4.13.5
   H2O + Anserine ⇌ beta-Alanine + 1-Methylhistidine  (cytosol)
   Genes: 1590_._232_._peg_._295

14. N-Formyl-L-aspartate amidohydrolase (rxn00376_c), EC 3.5.1.15, 3.5.1.8
   H2O + N-Formyl-L-aspartate ⇌ L-Aspartate + Formate  (cytosol)
   Genes: 1590_._232_._peg_._2310

15. Imidazole acetaldehyde:NAD+ oxidoreductase (rxn02853_c), EC 1.2.1.3
   H2O + NAD + Imidazole acetaldehyde → NADH + 2 H+ + 4-Imidazoleacetate  (cytosol)
   Genes: 1590_._232_._peg_._2537